One subsystem of Path2Models BMID000000141614, a genome-scale metabolic model of Acetobacter pasteurianus IFO 3283-22: 3 reactions and 2 genes.
The model assigns no subsystems; reactions are grouped by the KEGG pathway of their KEGG reaction, so a group may be only a fragment of its pathway. Arrows are two-way because the pipeline did not curate directions.

1. dienelactone hydrolase, EC 3.1.1.45
   H2O + 3-Chloro-2-methyldienelactone <=> H(+) + 3-chloro-2-methyl-maleylacetate  (intracellular)
   Genes: APA22_17850

2. dienelactone hydrolase, EC 3.1.1.-, 3.1.1.45
   H2O + 2-chloro-5-methyl-dienelactone <=> H(+) + 2-chloro-5-methyl-maleylacetate  (intracellular)
   Genes: APA22_17850

3. Toluene,NADPH:oxogen oxidoreductase (3-hydroxylating), EC 1.14.13.-
   H2O + 3-phenylphenol + NADP(+) <=> H(+) + dioxygen + NADPH + toluene  (intracellular)
   Genes: APA22_26230

Subsystem: Toluene degradation